# Cardiolipin Biosynthesis CL(18:1(11Z)/18:1(9Z)/18:1(9Z)/16:0) (SMP0028612, PW029489)

Organism: Homo sapiens
Category: Metabolic

## Summary
Cardiolipin (CL) is an important component of the inner mitochondrial membrane where it constitutes about 20% of the total lipid composition. It is essential for the optimal function of numerous enzymes that are involved in mitochondrial energy metabolism. (Wikipedia) Cardiolipin biosynthesis occurs mainly in the mitochondria, but there also exists an alternative synthesis route for CDP-diacylglycerol that takes place in the endoplasmic reticulum. This second route may supplement this pathway. All membrane-localized enzymes are coloured dark green in the image. First, dihydroxyacetone phosphate (or glycerone phosphate) from glycolysis is used by the cytosolic enzyme glycerol-3-phosphate dehydrogenase [NAD(+)] to synthesize sn-glycerol 3-phosphate. Second, the mitochondrial outer membrane enzyme glycerol-3-phosphate acyltransferase esterifies an acyl-group to the sn-1 position of sn-glycerol 3-phosphate to form 1-acyl-sn-glycerol 3-phosphate (lysophosphatidic acid or LPA). Third, the enzyme 1-acyl-sn-glycerol-3-phosphate acyltransferase converts LPA into phosphatidic acid (PA or 1,2-diacyl-sn-glycerol 3-phosphate) by esterifying an acyl-group to the sn-2 position of the glycerol backbone. PA is then transferred to the inner mitochondrial membrane to continue cardiolipin synthesis. Fourth, magnesium-dependent phosphatidate cytidylyltransferase catalyzes the conversion of PA into CDP-diacylglycerol. Fifth, CDP-diacylglycerol--glycerol-3-phosphate 3-phosphatidyltransferase synthesizes phosphatidylglycerophosphate (PGP). Sixth, phosphatidylglycerophosphatase and protein-tyrosine phosphatase dephosphorylates PGP to form phosphatidylglycerol (PG). Last, cardiolipin synthase catalyzes the synthesis of cardiolipin by transferring a phosphatidyl group from a second CDP-diacylglycerol to PG. It requires a divalent metal cation cofactor.

## Reactions
1. NADH + Dihydroxyacetone phosphate + Hydrogen Ion => NAD + Glycerol 3-phosphate; catalyst: Glycerol-3-phosphate dehydrogenase [NAD(+)], cytoplasmic (GPD1)
2. Glycerol 3-phosphate + cis-Vaccenoyl-CoA => Coenzyme A + LPA(18:1(11Z)/0:0); catalyst: Glycerol-3-phosphate acyltransferase 1, mitochondrial (GPAM)
3. Oleoyl-CoA + LPA(18:1(11Z)/0:0) => Coenzyme A + PA(18:1(11Z)/18:1(9Z)); catalyst: 1-acyl-sn-glycerol-3-phosphate acyltransferase epsilon (AGPAT5)
4. Cytidine triphosphate + PA(18:1(11Z)/18:1(9Z)) => CDP-DG(18:1(11Z)/18:1(9Z)) + Pyrophosphate; catalyst: Phosphatidate cytidylyltransferase 2 (CDS2); EC 2.7.7.41
5. CDP-DG(18:1(11Z)/18:1(9Z)) + Glycerol 3-phosphate => Cytidine monophosphate + PGP(18:1(11Z)/18:1(9Z)); catalyst: CDP-diacylglycerol--glycerol-3-phosphate 3-phosphatidyltransferase, mitochondrial (PGS1); EC 2.7.8.5
6. PGP(18:1(11Z)/18:1(9Z)) + Water => PG(18:1(11Z)/18:1(9Z)) + Phosphate; catalyst: Phosphatidylglycerophosphatase and protein-tyrosine phosphatase 1 (PTPMT1)
7. CDP-DG(18:1(9Z)/16:0) + PG(18:1(11Z)/18:1(9Z)) => CL(18:1(11Z)/18:1(9Z)/18:1(9Z)/16:0) + Cytidine monophosphate; catalyst: Cardiolipin synthase (CRLS1)

## Linked pathways
Glycolysis via Dihydroxyacetone phosphate

## Proteins
Phosphatidate cytidylyltransferase 2 (CDS2, O95674); Cardiolipin synthase (CRLS1, Q9UJA2); CDP-diacylglycerol--glycerol-3-phosphate 3-phosphatidyltransferase, mitochondrial (PGS1, Q32NB8); Glycerol-3-phosphate acyltransferase 1, mitochondrial (GPAM, Q9HCL2); Glycerol-3-phosphate dehydrogenase [NAD(+)], cytoplasmic (GPD1, P21695); Phosphatidylglycerophosphatase and protein-tyrosine phosphatase 1 (PTPMT1, Q8WUK0); 1-acyl-sn-glycerol-3-phosphate acyltransferase epsilon (AGPAT5, Q9NUQ2)

## Metabolites
CDP-DG(18:1(11Z)/18:1(9Z)); CDP-DG(18:1(9Z)/16:0); CL(18:1(11Z)/18:1(9Z)/18:1(9Z)/16:0); Coenzyme A; Cytidine monophosphate; Cytidine triphosphate; Dihydroxyacetone phosphate; Glycerol 3-phosphate; Hydrogen Ion; LPA(18:1(11Z)/0:0); NAD; NADH; Oleoyl-CoA; PA(18:1(11Z)/18:1(9Z)); PG(18:1(11Z)/18:1(9Z)); PGP(18:1(11Z)/18:1(9Z)); Phosphate; Pyrophosphate; Water; cis-Vaccenoyl-CoA

## References
PMID 16678169, PMID 21173190, PMID 22409430, PMID 18238778, PMID 16460752, PMID 24549054, PMID 7772607, PMID 14702039, PMID 17974005